Leukotriene metabolism in Homo sapiens (part 10 of 11)
Subsystem of ecModel (SysBioChalmers/EnzymeConstrained_humanModels), a genome-scale metabolic model of Homo sapiens. It holds 2107 reactions and 220 genes.

1780. (reversible) (No24)
   6.5669e-06 prot_P20813 [extracellular] + pmet_HMR_1156_REV [peroxisome] -> 6,7-dihydro-5-oxo-LTB4 [peroxisome] + H+ [peroxisome] + NADPH [peroxisome]
   Genes: CYP2B6

1781. (reversible) (No25)
   2.2694e-06 prot_P24903 [extracellular] + pmet_HMR_1156_REV [peroxisome] -> 6,7-dihydro-5-oxo-LTB4 [peroxisome] + H+ [peroxisome] + NADPH [peroxisome]
   Genes: CYP2F1

1782. (reversible) (No26)
   2.2694e-06 prot_Q16696 [extracellular] + pmet_HMR_1156_REV [peroxisome] -> 6,7-dihydro-5-oxo-LTB4 [peroxisome] + H+ [peroxisome] + NADPH [peroxisome]
   Genes: CYP2A13

1783. (reversible) (No27)
   2.2694e-06 prot_P20853 [extracellular] + pmet_HMR_1156_REV [peroxisome] -> 6,7-dihydro-5-oxo-LTB4 [peroxisome] + H+ [peroxisome] + NADPH [peroxisome]
   Genes: CYP2A7

1784. (reversible) (No28)
   6.5669e-06 prot_P11509 [extracellular] + pmet_HMR_1156_REV [peroxisome] -> 6,7-dihydro-5-oxo-LTB4 [peroxisome] + H+ [peroxisome] + NADPH [peroxisome]
   Genes: CYP2A6

1785. (No2)
   2.1786e-05 prot_P10635 [extracellular] + pmet_HMR_1156 [peroxisome] -> 6,7-dihydro-LTB4 [peroxisome] + NADP+ [peroxisome]
   Genes: CYP2D6

1786. (No3)
   2.1786e-05 prot_P20815 [extracellular] + pmet_HMR_1156 [peroxisome] -> 6,7-dihydro-LTB4 [peroxisome] + NADP+ [peroxisome]
   Genes: CYP3A5

1787. (No4)
   2.1786e-05 prot_P33260 [extracellular] + pmet_HMR_1156 [peroxisome] -> 6,7-dihydro-LTB4 [peroxisome] + NADP+ [peroxisome]
   Genes: CYP2C18

1788. (No5)
   1.177e-05 prot_P05181 [extracellular] + pmet_HMR_1156 [peroxisome] -> 6,7-dihydro-LTB4 [peroxisome] + NADP+ [peroxisome]
   Genes: CYP2E1

1789. (No6)
   2.1786e-05 prot_P51589 [extracellular] + pmet_HMR_1156 [peroxisome] -> 6,7-dihydro-LTB4 [peroxisome] + NADP+ [peroxisome]
   Genes: CYP2J2

1790. (No7)
   5.3163e-06 prot_P11511 [extracellular] + pmet_HMR_1156 [peroxisome] -> 6,7-dihydro-LTB4 [peroxisome] + NADP+ [peroxisome]
   Genes: CYP19A1

1791. (No8)
   2.1786e-05 prot_Q16678 [extracellular] + pmet_HMR_1156 [peroxisome] -> 6,7-dihydro-LTB4 [peroxisome] + NADP+ [peroxisome]
   Genes: CYP1B1

1792. (No9)
   1.177e-05 prot_P11712 [extracellular] + pmet_HMR_1156 [peroxisome] -> 6,7-dihydro-LTB4 [peroxisome] + NADP+ [peroxisome]
   Genes: CYP2C9

1793. (No10)
   2.1786e-05 prot_P10632 [extracellular] + pmet_HMR_1156 [peroxisome] -> 6,7-dihydro-LTB4 [peroxisome] + NADP+ [peroxisome]
   Genes: CYP2C8

1794. (No11)
   2.1786e-05 prot_P04798 [extracellular] + pmet_HMR_1156 [peroxisome] -> 6,7-dihydro-LTB4 [peroxisome] + NADP+ [peroxisome]
   Genes: CYP1A1

1795. (No12)
   2.1786e-05 prot_P05177 [extracellular] + pmet_HMR_1156 [peroxisome] -> 6,7-dihydro-LTB4 [peroxisome] + NADP+ [peroxisome]
   Genes: CYP1A2

1796. (No13)
   2.1786e-05 prot_P13584 [extracellular] + pmet_HMR_1156 [peroxisome] -> 6,7-dihydro-LTB4 [peroxisome] + NADP+ [peroxisome]
   Genes: CYP4B1

1797. (No14)
   2.1786e-05 prot_Q7Z449 [extracellular] + pmet_HMR_1156 [peroxisome] -> 6,7-dihydro-LTB4 [peroxisome] + NADP+ [peroxisome]
   Genes: CYP2U1

1798. (No15)
   2.1786e-05 prot_P08684 [extracellular] + pmet_HMR_1156 [peroxisome] -> 6,7-dihydro-LTB4 [peroxisome] + NADP+ [peroxisome]
   Genes: CYP3A4

1799. (No16)
   2.1786e-05 prot_P24462 [extracellular] + pmet_HMR_1156 [peroxisome] -> 6,7-dihydro-LTB4 [peroxisome] + NADP+ [peroxisome]
   Genes: CYP3A7

1800. (No17)
   1.177e-05 prot_P33261 [extracellular] + pmet_HMR_1156 [peroxisome] -> 6,7-dihydro-LTB4 [peroxisome] + NADP+ [peroxisome]
   Genes: CYP2C19

1801. (No18)
   2.1786e-05 prot_Q96SQ9 [extracellular] + pmet_HMR_1156 [peroxisome] -> 6,7-dihydro-LTB4 [peroxisome] + NADP+ [peroxisome]
   Genes: CYP2S1

1802. (No19)
   0.0006065 prot_Q9HBI6 [extracellular] + pmet_HMR_1156 [peroxisome] -> 6,7-dihydro-LTB4 [peroxisome] + NADP+ [peroxisome]
   Genes: CYP4F11

1803. (No20)
   2.1786e-05 prot_Q86W10 [extracellular] + pmet_HMR_1156 [peroxisome] -> 6,7-dihydro-LTB4 [peroxisome] + NADP+ [peroxisome]
   Genes: CYP4Z1

1804. (No21)
   2.1786e-05 prot_Q9HCS2 [extracellular] + pmet_HMR_1156 [peroxisome] -> 6,7-dihydro-LTB4 [peroxisome] + NADP+ [peroxisome]
   Genes: CYP4F12

1805. (No22)
   2.1786e-05 prot_Q8N118 [extracellular] + pmet_HMR_1156 [peroxisome] -> 6,7-dihydro-LTB4 [peroxisome] + NADP+ [peroxisome]
   Genes: CYP4X1

1806. (No23)
   2.1786e-05 prot_P98187 [extracellular] + pmet_HMR_1156 [peroxisome] -> 6,7-dihydro-LTB4 [peroxisome] + NADP+ [peroxisome]
   Genes: CYP4F8

1807. (No24)
   1.177e-05 prot_P20813 [extracellular] + pmet_HMR_1156 [peroxisome] -> 6,7-dihydro-LTB4 [peroxisome] + NADP+ [peroxisome]
   Genes: CYP2B6

1808. (No25)
   2.1786e-05 prot_P24903 [extracellular] + pmet_HMR_1156 [peroxisome] -> 6,7-dihydro-LTB4 [peroxisome] + NADP+ [peroxisome]
   Genes: CYP2F1

1809. (No26)
   2.1786e-05 prot_Q16696 [extracellular] + pmet_HMR_1156 [peroxisome] -> 6,7-dihydro-LTB4 [peroxisome] + NADP+ [peroxisome]
   Genes: CYP2A13

1810. (No27)
   2.1786e-05 prot_P20853 [extracellular] + pmet_HMR_1156 [peroxisome] -> 6,7-dihydro-LTB4 [peroxisome] + NADP+ [peroxisome]
   Genes: CYP2A7

1811. (No28)
   1.177e-05 prot_P11509 [extracellular] + pmet_HMR_1156 [peroxisome] -> 6,7-dihydro-LTB4 [peroxisome] + NADP+ [peroxisome]
   Genes: CYP2A6

1812. (No2)
   2.1786e-05 prot_P10635 [extracellular] + pmet_HMR_1152 [peroxisome] -> 6,7-dihydro-5-oxo-LTB4 [peroxisome] + NADP+ [peroxisome]
   Genes: CYP2D6

1813. (No3)
   2.1786e-05 prot_P20815 [extracellular] + pmet_HMR_1152 [peroxisome] -> 6,7-dihydro-5-oxo-LTB4 [peroxisome] + NADP+ [peroxisome]
   Genes: CYP3A5

1814. (No4)
   2.1786e-05 prot_P33260 [extracellular] + pmet_HMR_1152 [peroxisome] -> 6,7-dihydro-5-oxo-LTB4 [peroxisome] + NADP+ [peroxisome]
   Genes: CYP2C18

1815. (No5)
   1.177e-05 prot_P05181 [extracellular] + pmet_HMR_1152 [peroxisome] -> 6,7-dihydro-5-oxo-LTB4 [peroxisome] + NADP+ [peroxisome]
   Genes: CYP2E1

1816. (No6)
   2.1786e-05 prot_P51589 [extracellular] + pmet_HMR_1152 [peroxisome] -> 6,7-dihydro-5-oxo-LTB4 [peroxisome] + NADP+ [peroxisome]
   Genes: CYP2J2

1817. (No7)
   5.3163e-06 prot_P11511 [extracellular] + pmet_HMR_1152 [peroxisome] -> 6,7-dihydro-5-oxo-LTB4 [peroxisome] + NADP+ [peroxisome]
   Genes: CYP19A1

1818. (No8)
   2.1786e-05 prot_Q16678 [extracellular] + pmet_HMR_1152 [peroxisome] -> 6,7-dihydro-5-oxo-LTB4 [peroxisome] + NADP+ [peroxisome]
   Genes: CYP1B1

1819. (No9)
   1.177e-05 prot_P11712 [extracellular] + pmet_HMR_1152 [peroxisome] -> 6,7-dihydro-5-oxo-LTB4 [peroxisome] + NADP+ [peroxisome]
   Genes: CYP2C9

1820. (No10)
   2.1786e-05 prot_P10632 [extracellular] + pmet_HMR_1152 [peroxisome] -> 6,7-dihydro-5-oxo-LTB4 [peroxisome] + NADP+ [peroxisome]
   Genes: CYP2C8

1821. (No11)
   2.1786e-05 prot_P04798 [extracellular] + pmet_HMR_1152 [peroxisome] -> 6,7-dihydro-5-oxo-LTB4 [peroxisome] + NADP+ [peroxisome]
   Genes: CYP1A1

1822. (No12)
   2.1786e-05 prot_P05177 [extracellular] + pmet_HMR_1152 [peroxisome] -> 6,7-dihydro-5-oxo-LTB4 [peroxisome] + NADP+ [peroxisome]
   Genes: CYP1A2

1823. (No13)
   2.1786e-05 prot_P13584 [extracellular] + pmet_HMR_1152 [peroxisome] -> 6,7-dihydro-5-oxo-LTB4 [peroxisome] + NADP+ [peroxisome]
   Genes: CYP4B1

1824. (No14)
   2.1786e-05 prot_Q7Z449 [extracellular] + pmet_HMR_1152 [peroxisome] -> 6,7-dihydro-5-oxo-LTB4 [peroxisome] + NADP+ [peroxisome]
   Genes: CYP2U1

1825. (No15)
   2.1786e-05 prot_P08684 [extracellular] + pmet_HMR_1152 [peroxisome] -> 6,7-dihydro-5-oxo-LTB4 [peroxisome] + NADP+ [peroxisome]
   Genes: CYP3A4

1826. (No16)
   2.1786e-05 prot_P24462 [extracellular] + pmet_HMR_1152 [peroxisome] -> 6,7-dihydro-5-oxo-LTB4 [peroxisome] + NADP+ [peroxisome]
   Genes: CYP3A7

1827. (No17)
   2.1786e-05 prot_Q96SQ9 [extracellular] + pmet_HMR_1152 [peroxisome] -> 6,7-dihydro-5-oxo-LTB4 [peroxisome] + NADP+ [peroxisome]
   Genes: CYP2S1

1828. (No18)
   0.0006065 prot_Q9HBI6 [extracellular] + pmet_HMR_1152 [peroxisome] -> 6,7-dihydro-5-oxo-LTB4 [peroxisome] + NADP+ [peroxisome]
   Genes: CYP4F11

1829. (No19)
   2.1786e-05 prot_Q86W10 [extracellular] + pmet_HMR_1152 [peroxisome] -> 6,7-dihydro-5-oxo-LTB4 [peroxisome] + NADP+ [peroxisome]
   Genes: CYP4Z1

1830. (No20)
   2.1786e-05 prot_Q9HCS2 [extracellular] + pmet_HMR_1152 [peroxisome] -> 6,7-dihydro-5-oxo-LTB4 [peroxisome] + NADP+ [peroxisome]
   Genes: CYP4F12

1831. (No21)
   2.1786e-05 prot_Q8N118 [extracellular] + pmet_HMR_1152 [peroxisome] -> 6,7-dihydro-5-oxo-LTB4 [peroxisome] + NADP+ [peroxisome]
   Genes: CYP4X1

1832. (No22)
   2.1786e-05 prot_P98187 [extracellular] + pmet_HMR_1152 [peroxisome] -> 6,7-dihydro-5-oxo-LTB4 [peroxisome] + NADP+ [peroxisome]
   Genes: CYP4F8

1833. (No23)
   1.177e-05 prot_P20813 [extracellular] + pmet_HMR_1152 [peroxisome] -> 6,7-dihydro-5-oxo-LTB4 [peroxisome] + NADP+ [peroxisome]
   Genes: CYP2B6

1834. (No24)
   2.1786e-05 prot_P24903 [extracellular] + pmet_HMR_1152 [peroxisome] -> 6,7-dihydro-5-oxo-LTB4 [peroxisome] + NADP+ [peroxisome]
   Genes: CYP2F1

1835. (No25)
   2.1786e-05 prot_Q16696 [extracellular] + pmet_HMR_1152 [peroxisome] -> 6,7-dihydro-5-oxo-LTB4 [peroxisome] + NADP+ [peroxisome]
   Genes: CYP2A13

1836. (No26)
   2.1786e-05 prot_P20853 [extracellular] + pmet_HMR_1152 [peroxisome] -> 6,7-dihydro-5-oxo-LTB4 [peroxisome] + NADP+ [peroxisome]
   Genes: CYP2A7

1837. (No27)
   1.177e-05 prot_P11509 [extracellular] + pmet_HMR_1152 [peroxisome] -> 6,7-dihydro-5-oxo-LTB4 [peroxisome] + NADP+ [peroxisome]
   Genes: CYP2A6

1838. (reversible) (No2)
   1.1431e-06 prot_P16152 [extracellular] + pmet_HMR_1148_REV [peroxisome] -> 5-oxo-6-trans-LTB4 [peroxisome] + H+ [peroxisome] + NADPH [peroxisome]
   Genes: CBR1

1839. (reversible) (No3)
   1.1431e-06 prot_O75828 [extracellular] + pmet_HMR_1148_REV [peroxisome] -> 5-oxo-6-trans-LTB4 [peroxisome] + H+ [peroxisome] + NADPH [peroxisome]
   Genes: CBR3

1840. (No2)
   1.5518e-06 prot_P16152 [extracellular] + pmet_HMR_1148 [peroxisome] -> 6-trans-LTB4 [peroxisome] + NADP+ [peroxisome]
   Genes: CBR1

1841. (No3)
   1.5518e-06 prot_O75828 [extracellular] + pmet_HMR_1148 [peroxisome] -> 6-trans-LTB4 [peroxisome] + NADP+ [peroxisome]
   Genes: CBR3

1842. (arm)
   5-oxo-6-trans-LTB4 + H+ + NADPH -> pmet_HMR_1151  (endoplasmic reticulum)
   Genes: CYP3A43 or CYP2D6 or CYP3A5 or CYP2C18 or CYP2E1 or CYP2J2 or CYP19A1 or CYP1B1 or CYP2C9 or CYP2C8 or CYP1A1 or CYP1A2 or CYP4B1 or CYP2U1 or CYP3A4 or CYP3A7 or CYP2S1 or CYP4F11 or CYP4Z1 or CYP4F12 or CYP4X1 or CYP4F8 or CYP2B6 or CYP2F1 or CYP2A13 or CYP2A7 or CYP2A6 or ENSG00000272532 or ENSG00000275211 or ENSG00000280905 or CYP3A7-CYP3A51P or ENSG00000282966 or ENSG00000283284

1843. (No1)
   2.1786e-05 prot_Q9HB55 [extracellular] + pmet_HMR_1151 [endoplasmic reticulum] -> 6,7-dihydro-5-oxo-LTB4 [endoplasmic reticulum] + NADP+ [endoplasmic reticulum]
   Genes: CYP3A43

1844. (arm)
   6,7-dihydro-5-oxo-LTB4 + H+ + NADPH -> pmet_HMR_1155  (endoplasmic reticulum)
   Genes: CYP3A43 or CYP2D6 or CYP3A5 or CYP2C18 or CYP2E1 or CYP2J2 or CYP19A1 or CYP1B1 or CYP2C9 or CYP2C8 or CYP1A1 or CYP1A2 or CYP4B1 or CYP2U1 or CYP3A4 or CYP3A7 or CYP2C19 or CYP2S1 or CYP4F11 or CYP4Z1 or CYP4F12 or CYP4X1 or CYP4F8 or CYP2B6 or CYP2F1 or CYP2A13 or CYP2A7 or CYP2A6 or ENSG00000272532 or ENSG00000275211 or ENSG00000280905 or CYP3A7-CYP3A51P or ENSG00000282966 or ENSG00000283284

1845. (No1)
   2.1786e-05 prot_Q9HB55 [extracellular] + pmet_HMR_1155 [endoplasmic reticulum] -> 6,7-dihydro-LTB4 [endoplasmic reticulum] + NADP+ [endoplasmic reticulum]
   Genes: CYP3A43

1846. (reversible) (arm)
   6,7-dihydro-LTB4 + NADP+ -> pmet_HMR_1155_REV  (endoplasmic reticulum)
   Genes: CYP3A43 or CYP2D6 or CYP3A5 or CYP2C18 or CYP2E1 or CYP2J2 or CYP19A1 or CYP1B1 or CYP2C9 or CYP2C8 or CYP1A1 or CYP1A2 or CYP4B1 or CYP2U1 or CYP3A4 or CYP3A7 or CYP2C19 or CYP2S1 or CYP4F11 or CYP4Z1 or CYP4F12 or CYP4X1 or CYP4F8 or CYP2B6 or CYP2F1 or CYP2A13 or CYP2A7 or CYP2A6 or ENSG00000272532 or ENSG00000275211 or ENSG00000280905 or CYP3A7-CYP3A51P or ENSG00000282966 or ENSG00000283284

1847. (reversible) (No1)
   2.2694e-06 prot_Q9HB55 [extracellular] + pmet_HMR_1155_REV [endoplasmic reticulum] -> 6,7-dihydro-5-oxo-LTB4 [endoplasmic reticulum] + H+ [endoplasmic reticulum] + NADPH [endoplasmic reticulum]
   Genes: CYP3A43

1848. (reversible) (arm)
   6,7-dihydro-5-oxo-LTB4 + NADP+ -> pmet_HMR_1151_REV  (endoplasmic reticulum)
   Genes: CYP3A43 or CYP2D6 or CYP3A5 or CYP2C18 or CYP2E1 or CYP2J2 or CYP19A1 or CYP1B1 or CYP2C9 or CYP2C8 or CYP1A1 or CYP1A2 or CYP4B1 or CYP2U1 or CYP3A4 or CYP3A7 or CYP2S1 or CYP4F11 or CYP4Z1 or CYP4F12 or CYP4X1 or CYP4F8 or CYP2B6 or CYP2F1 or CYP2A13 or CYP2A7 or CYP2A6 or ENSG00000272532 or ENSG00000275211 or ENSG00000280905 or CYP3A7-CYP3A51P or ENSG00000282966 or ENSG00000283284

1849. (reversible) (No1)
   2.2694e-06 prot_Q9HB55 [extracellular] + pmet_HMR_1151_REV [endoplasmic reticulum] -> 5-oxo-6-trans-LTB4 [endoplasmic reticulum] + H+ [endoplasmic reticulum] + NADPH [endoplasmic reticulum]
   Genes: CYP3A43

1850. (reversible) (No2)
   2.2694e-06 prot_P10635 [extracellular] + pmet_HMR_1151_REV [endoplasmic reticulum] -> 5-oxo-6-trans-LTB4 [endoplasmic reticulum] + H+ [endoplasmic reticulum] + NADPH [endoplasmic reticulum]
   Genes: CYP2D6

1851. (reversible) (No3)
   2.2694e-06 prot_P20815 [extracellular] + pmet_HMR_1151_REV [endoplasmic reticulum] -> 5-oxo-6-trans-LTB4 [endoplasmic reticulum] + H+ [endoplasmic reticulum] + NADPH [endoplasmic reticulum]
   Genes: CYP3A5

1852. (reversible) (No4)
   2.2694e-06 prot_P33260 [extracellular] + pmet_HMR_1151_REV [endoplasmic reticulum] -> 5-oxo-6-trans-LTB4 [endoplasmic reticulum] + H+ [endoplasmic reticulum] + NADPH [endoplasmic reticulum]
   Genes: CYP2C18

1853. (reversible) (No5)
   6.5669e-06 prot_P05181 [extracellular] + pmet_HMR_1151_REV [endoplasmic reticulum] -> 5-oxo-6-trans-LTB4 [endoplasmic reticulum] + H+ [endoplasmic reticulum] + NADPH [endoplasmic reticulum]
   Genes: CYP2E1

1854. (reversible) (No6)
   2.2694e-06 prot_P51589 [extracellular] + pmet_HMR_1151_REV [endoplasmic reticulum] -> 5-oxo-6-trans-LTB4 [endoplasmic reticulum] + H+ [endoplasmic reticulum] + NADPH [endoplasmic reticulum]
   Genes: CYP2J2

1855. (reversible) (No7)
   5.3163e-06 prot_P11511 [extracellular] + pmet_HMR_1151_REV [endoplasmic reticulum] -> 5-oxo-6-trans-LTB4 [endoplasmic reticulum] + H+ [endoplasmic reticulum] + NADPH [endoplasmic reticulum]
   Genes: CYP19A1

1856. (reversible) (No8)
   2.2694e-06 prot_Q16678 [extracellular] + pmet_HMR_1151_REV [endoplasmic reticulum] -> 5-oxo-6-trans-LTB4 [endoplasmic reticulum] + H+ [endoplasmic reticulum] + NADPH [endoplasmic reticulum]
   Genes: CYP1B1

1857. (reversible) (No9)
   6.5669e-06 prot_P11712 [extracellular] + pmet_HMR_1151_REV [endoplasmic reticulum] -> 5-oxo-6-trans-LTB4 [endoplasmic reticulum] + H+ [endoplasmic reticulum] + NADPH [endoplasmic reticulum]
   Genes: CYP2C9

1858. (reversible) (No10)
   2.2694e-06 prot_P10632 [extracellular] + pmet_HMR_1151_REV [endoplasmic reticulum] -> 5-oxo-6-trans-LTB4 [endoplasmic reticulum] + H+ [endoplasmic reticulum] + NADPH [endoplasmic reticulum]
   Genes: CYP2C8

1859. (reversible) (No11)
   2.2694e-06 prot_P04798 [extracellular] + pmet_HMR_1151_REV [endoplasmic reticulum] -> 5-oxo-6-trans-LTB4 [endoplasmic reticulum] + H+ [endoplasmic reticulum] + NADPH [endoplasmic reticulum]
   Genes: CYP1A1

1860. (reversible) (No12)
   2.2694e-06 prot_P05177 [extracellular] + pmet_HMR_1151_REV [endoplasmic reticulum] -> 5-oxo-6-trans-LTB4 [endoplasmic reticulum] + H+ [endoplasmic reticulum] + NADPH [endoplasmic reticulum]
   Genes: CYP1A2

1861. (reversible) (No13)
   2.2694e-06 prot_P13584 [extracellular] + pmet_HMR_1151_REV [endoplasmic reticulum] -> 5-oxo-6-trans-LTB4 [endoplasmic reticulum] + H+ [endoplasmic reticulum] + NADPH [endoplasmic reticulum]
   Genes: CYP4B1

1862. (reversible) (No14)
   2.2694e-06 prot_Q7Z449 [extracellular] + pmet_HMR_1151_REV [endoplasmic reticulum] -> 5-oxo-6-trans-LTB4 [endoplasmic reticulum] + H+ [endoplasmic reticulum] + NADPH [endoplasmic reticulum]
   Genes: CYP2U1

1863. (reversible) (No15)
   6.5669e-06 prot_P08684 [extracellular] + pmet_HMR_1151_REV [endoplasmic reticulum] -> 5-oxo-6-trans-LTB4 [endoplasmic reticulum] + H+ [endoplasmic reticulum] + NADPH [endoplasmic reticulum]
   Genes: CYP3A4

1864. (reversible) (No16)
   2.2694e-06 prot_P24462 [extracellular] + pmet_HMR_1151_REV [endoplasmic reticulum] -> 5-oxo-6-trans-LTB4 [endoplasmic reticulum] + H+ [endoplasmic reticulum] + NADPH [endoplasmic reticulum]
   Genes: CYP3A7

1865. (reversible) (No17)
   2.2694e-06 prot_Q96SQ9 [extracellular] + pmet_HMR_1151_REV [endoplasmic reticulum] -> 5-oxo-6-trans-LTB4 [endoplasmic reticulum] + H+ [endoplasmic reticulum] + NADPH [endoplasmic reticulum]
   Genes: CYP2S1

1866. (reversible) (No18)
   6.5669e-06 prot_Q9HBI6 [extracellular] + pmet_HMR_1151_REV [endoplasmic reticulum] -> 5-oxo-6-trans-LTB4 [endoplasmic reticulum] + H+ [endoplasmic reticulum] + NADPH [endoplasmic reticulum]
   Genes: CYP4F11

1867. (reversible) (No19)
   2.2694e-06 prot_Q86W10 [extracellular] + pmet_HMR_1151_REV [endoplasmic reticulum] -> 5-oxo-6-trans-LTB4 [endoplasmic reticulum] + H+ [endoplasmic reticulum] + NADPH [endoplasmic reticulum]
   Genes: CYP4Z1

1868. (reversible) (No20)
   2.2694e-06 prot_Q9HCS2 [extracellular] + pmet_HMR_1151_REV [endoplasmic reticulum] -> 5-oxo-6-trans-LTB4 [endoplasmic reticulum] + H+ [endoplasmic reticulum] + NADPH [endoplasmic reticulum]
   Genes: CYP4F12

1869. (reversible) (No21)
   2.2694e-06 prot_Q8N118 [extracellular] + pmet_HMR_1151_REV [endoplasmic reticulum] -> 5-oxo-6-trans-LTB4 [endoplasmic reticulum] + H+ [endoplasmic reticulum] + NADPH [endoplasmic reticulum]
   Genes: CYP4X1

1870. (reversible) (No22)
   2.2694e-06 prot_P98187 [extracellular] + pmet_HMR_1151_REV [endoplasmic reticulum] -> 5-oxo-6-trans-LTB4 [endoplasmic reticulum] + H+ [endoplasmic reticulum] + NADPH [endoplasmic reticulum]
   Genes: CYP4F8

1871. (reversible) (No23)
   6.5669e-06 prot_P20813 [extracellular] + pmet_HMR_1151_REV [endoplasmic reticulum] -> 5-oxo-6-trans-LTB4 [endoplasmic reticulum] + H+ [endoplasmic reticulum] + NADPH [endoplasmic reticulum]
   Genes: CYP2B6

1872. (reversible) (No24)
   2.2694e-06 prot_P24903 [extracellular] + pmet_HMR_1151_REV [endoplasmic reticulum] -> 5-oxo-6-trans-LTB4 [endoplasmic reticulum] + H+ [endoplasmic reticulum] + NADPH [endoplasmic reticulum]
   Genes: CYP2F1

1873. (reversible) (No25)
   2.2694e-06 prot_Q16696 [extracellular] + pmet_HMR_1151_REV [endoplasmic reticulum] -> 5-oxo-6-trans-LTB4 [endoplasmic reticulum] + H+ [endoplasmic reticulum] + NADPH [endoplasmic reticulum]
   Genes: CYP2A13

1874. (reversible) (No26)
   2.2694e-06 prot_P20853 [extracellular] + pmet_HMR_1151_REV [endoplasmic reticulum] -> 5-oxo-6-trans-LTB4 [endoplasmic reticulum] + H+ [endoplasmic reticulum] + NADPH [endoplasmic reticulum]
   Genes: CYP2A7

1875. (reversible) (No27)
   6.5669e-06 prot_P11509 [extracellular] + pmet_HMR_1151_REV [endoplasmic reticulum] -> 5-oxo-6-trans-LTB4 [endoplasmic reticulum] + H+ [endoplasmic reticulum] + NADPH [endoplasmic reticulum]
   Genes: CYP2A6

1876. (reversible) (arm)
   6,7-dihydro-5-oxo-LTB4 + ATP + CoA -> pmet_HMR_1159_REV  (endoplasmic reticulum)
   Genes: ACSL4 or ACSBG1 or ACSL3 or ACSBG2 or SLC27A2 or ACSL1 or ACSL6 or ACSL5 or MEIKIN

1877. (reversible) (No1)
   0.0095785 prot_O60488 [extracellular] + pmet_HMR_1159_REV [endoplasmic reticulum] -> 5-oxo-12(R)-hydroxy-eicosa-(8E,10E,14Z)-trienoyl-CoA [endoplasmic reticulum] + AMP [endoplasmic reticulum] + PPi [endoplasmic reticulum]
   Genes: ACSL4

1878. (arm)
   5-oxo-12(R)-hydroxy-eicosa-(8E,10E,14Z)-trienoyl-CoA + AMP + PPi -> pmet_HMR_1159  (endoplasmic reticulum)
   Genes: ACSL4 or ACSBG1 or ACSL3 or ACSBG2 or SLC27A2 or ACSL1 or ACSL6 or ACSL5 or MEIKIN

1879. (No1)
   0.00023148 prot_O60488 [extracellular] + pmet_HMR_1159 [endoplasmic reticulum] -> 6,7-dihydro-5-oxo-LTB4 [endoplasmic reticulum] + ATP [endoplasmic reticulum] + CoA [endoplasmic reticulum]
   Genes: ACSL4

1880. (No2)
   0.00023148 prot_Q96GR2 [extracellular] + pmet_HMR_1159 [endoplasmic reticulum] -> 6,7-dihydro-5-oxo-LTB4 [endoplasmic reticulum] + ATP [endoplasmic reticulum] + CoA [endoplasmic reticulum]
   Genes: ACSBG1

1881. (No3)
   0.00023148 prot_O95573 [extracellular] + pmet_HMR_1159 [endoplasmic reticulum] -> 6,7-dihydro-5-oxo-LTB4 [endoplasmic reticulum] + ATP [endoplasmic reticulum] + CoA [endoplasmic reticulum]
   Genes: ACSL3

1882. (No4)
   0.00023148 prot_Q5FVE4 [extracellular] + pmet_HMR_1159 [endoplasmic reticulum] -> 6,7-dihydro-5-oxo-LTB4 [endoplasmic reticulum] + ATP [endoplasmic reticulum] + CoA [endoplasmic reticulum]
   Genes: ACSBG2

1883. (No5)
   0.00023148 prot_O14975 [extracellular] + pmet_HMR_1159 [endoplasmic reticulum] -> 6,7-dihydro-5-oxo-LTB4 [endoplasmic reticulum] + ATP [endoplasmic reticulum] + CoA [endoplasmic reticulum]
   Genes: SLC27A2

1884. (No6)
   0.00023148 prot_P33121 [extracellular] + pmet_HMR_1159 [endoplasmic reticulum] -> 6,7-dihydro-5-oxo-LTB4 [endoplasmic reticulum] + ATP [endoplasmic reticulum] + CoA [endoplasmic reticulum]
   Genes: ACSL1

1885. (No7)
   0.00023148 prot_Q9UKU0 [extracellular] + pmet_HMR_1159 [endoplasmic reticulum] -> 6,7-dihydro-5-oxo-LTB4 [endoplasmic reticulum] + ATP [endoplasmic reticulum] + CoA [endoplasmic reticulum]
   Genes: ACSL6

1886. (No8)
   0.00023148 prot_Q9ULC5 [extracellular] + pmet_HMR_1159 [endoplasmic reticulum] -> 6,7-dihydro-5-oxo-LTB4 [endoplasmic reticulum] + ATP [endoplasmic reticulum] + CoA [endoplasmic reticulum]
   Genes: ACSL5

1887. (No9)
   0.00023148 prot_A0A087WXM9 [extracellular] + pmet_HMR_1159 [endoplasmic reticulum] -> 6,7-dihydro-5-oxo-LTB4 [endoplasmic reticulum] + ATP [endoplasmic reticulum] + CoA [endoplasmic reticulum]
   Genes: MEIKIN

1888. (reversible) (No2)
   0.0095785 prot_Q96GR2 [extracellular] + pmet_HMR_1159_REV [endoplasmic reticulum] -> 5-oxo-12(R)-hydroxy-eicosa-(8E,10E,14Z)-trienoyl-CoA [endoplasmic reticulum] + AMP [endoplasmic reticulum] + PPi [endoplasmic reticulum]
   Genes: ACSBG1

1889. (reversible) (No3)
   0.0095785 prot_O95573 [extracellular] + pmet_HMR_1159_REV [endoplasmic reticulum] -> 5-oxo-12(R)-hydroxy-eicosa-(8E,10E,14Z)-trienoyl-CoA [endoplasmic reticulum] + AMP [endoplasmic reticulum] + PPi [endoplasmic reticulum]
   Genes: ACSL3

1890. (reversible) (No4)
   0.0095785 prot_Q5FVE4 [extracellular] + pmet_HMR_1159_REV [endoplasmic reticulum] -> 5-oxo-12(R)-hydroxy-eicosa-(8E,10E,14Z)-trienoyl-CoA [endoplasmic reticulum] + AMP [endoplasmic reticulum] + PPi [endoplasmic reticulum]
   Genes: ACSBG2

1891. (reversible) (No5)
   0.0095785 prot_O14975 [extracellular] + pmet_HMR_1159_REV [endoplasmic reticulum] -> 5-oxo-12(R)-hydroxy-eicosa-(8E,10E,14Z)-trienoyl-CoA [endoplasmic reticulum] + AMP [endoplasmic reticulum] + PPi [endoplasmic reticulum]
   Genes: SLC27A2

1892. (reversible) (No6)
   0.0095785 prot_P33121 [extracellular] + pmet_HMR_1159_REV [endoplasmic reticulum] -> 5-oxo-12(R)-hydroxy-eicosa-(8E,10E,14Z)-trienoyl-CoA [endoplasmic reticulum] + AMP [endoplasmic reticulum] + PPi [endoplasmic reticulum]
   Genes: ACSL1

1893. (reversible) (No7)
   0.0095785 prot_Q9UKU0 [extracellular] + pmet_HMR_1159_REV [endoplasmic reticulum] -> 5-oxo-12(R)-hydroxy-eicosa-(8E,10E,14Z)-trienoyl-CoA [endoplasmic reticulum] + AMP [endoplasmic reticulum] + PPi [endoplasmic reticulum]
   Genes: ACSL6

1894. (reversible) (No8)
   0.0095785 prot_Q9ULC5 [extracellular] + pmet_HMR_1159_REV [endoplasmic reticulum] -> 5-oxo-12(R)-hydroxy-eicosa-(8E,10E,14Z)-trienoyl-CoA [endoplasmic reticulum] + AMP [endoplasmic reticulum] + PPi [endoplasmic reticulum]
   Genes: ACSL5

1895. (reversible) (No9)
   0.0095785 prot_A0A087WXM9 [extracellular] + pmet_HMR_1159_REV [endoplasmic reticulum] -> 5-oxo-12(R)-hydroxy-eicosa-(8E,10E,14Z)-trienoyl-CoA [endoplasmic reticulum] + AMP [endoplasmic reticulum] + PPi [endoplasmic reticulum]
   Genes: MEIKIN

1896. (reversible) (No2)
   2.2694e-06 prot_P10635 [extracellular] + pmet_HMR_1155_REV [endoplasmic reticulum] -> 6,7-dihydro-5-oxo-LTB4 [endoplasmic reticulum] + H+ [endoplasmic reticulum] + NADPH [endoplasmic reticulum]
   Genes: CYP2D6

1897. (reversible) (No3)
   2.2694e-06 prot_P20815 [extracellular] + pmet_HMR_1155_REV [endoplasmic reticulum] -> 6,7-dihydro-5-oxo-LTB4 [endoplasmic reticulum] + H+ [endoplasmic reticulum] + NADPH [endoplasmic reticulum]
   Genes: CYP3A5

1898. (reversible) (No4)
   2.2694e-06 prot_P33260 [extracellular] + pmet_HMR_1155_REV [endoplasmic reticulum] -> 6,7-dihydro-5-oxo-LTB4 [endoplasmic reticulum] + H+ [endoplasmic reticulum] + NADPH [endoplasmic reticulum]
   Genes: CYP2C18

1899. (reversible) (No5)
   6.5669e-06 prot_P05181 [extracellular] + pmet_HMR_1155_REV [endoplasmic reticulum] -> 6,7-dihydro-5-oxo-LTB4 [endoplasmic reticulum] + H+ [endoplasmic reticulum] + NADPH [endoplasmic reticulum]
   Genes: CYP2E1

1900. (reversible) (No6)
   2.2694e-06 prot_P51589 [extracellular] + pmet_HMR_1155_REV [endoplasmic reticulum] -> 6,7-dihydro-5-oxo-LTB4 [endoplasmic reticulum] + H+ [endoplasmic reticulum] + NADPH [endoplasmic reticulum]
   Genes: CYP2J2

1901. (reversible) (No7)
   5.3163e-06 prot_P11511 [extracellular] + pmet_HMR_1155_REV [endoplasmic reticulum] -> 6,7-dihydro-5-oxo-LTB4 [endoplasmic reticulum] + H+ [endoplasmic reticulum] + NADPH [endoplasmic reticulum]
   Genes: CYP19A1

1902. (reversible) (No8)
   2.2694e-06 prot_Q16678 [extracellular] + pmet_HMR_1155_REV [endoplasmic reticulum] -> 6,7-dihydro-5-oxo-LTB4 [endoplasmic reticulum] + H+ [endoplasmic reticulum] + NADPH [endoplasmic reticulum]
   Genes: CYP1B1

1903. (reversible) (No9)
   6.5669e-06 prot_P11712 [extracellular] + pmet_HMR_1155_REV [endoplasmic reticulum] -> 6,7-dihydro-5-oxo-LTB4 [endoplasmic reticulum] + H+ [endoplasmic reticulum] + NADPH [endoplasmic reticulum]
   Genes: CYP2C9

1904. (reversible) (No10)
   2.2694e-06 prot_P10632 [extracellular] + pmet_HMR_1155_REV [endoplasmic reticulum] -> 6,7-dihydro-5-oxo-LTB4 [endoplasmic reticulum] + H+ [endoplasmic reticulum] + NADPH [endoplasmic reticulum]
   Genes: CYP2C8

1905. (reversible) (No11)
   2.2694e-06 prot_P04798 [extracellular] + pmet_HMR_1155_REV [endoplasmic reticulum] -> 6,7-dihydro-5-oxo-LTB4 [endoplasmic reticulum] + H+ [endoplasmic reticulum] + NADPH [endoplasmic reticulum]
   Genes: CYP1A1

1906. (reversible) (No12)
   2.2694e-06 prot_P05177 [extracellular] + pmet_HMR_1155_REV [endoplasmic reticulum] -> 6,7-dihydro-5-oxo-LTB4 [endoplasmic reticulum] + H+ [endoplasmic reticulum] + NADPH [endoplasmic reticulum]
   Genes: CYP1A2

1907. (reversible) (No13)
   2.2694e-06 prot_P13584 [extracellular] + pmet_HMR_1155_REV [endoplasmic reticulum] -> 6,7-dihydro-5-oxo-LTB4 [endoplasmic reticulum] + H+ [endoplasmic reticulum] + NADPH [endoplasmic reticulum]
   Genes: CYP4B1

1908. (reversible) (No14)
   2.2694e-06 prot_Q7Z449 [extracellular] + pmet_HMR_1155_REV [endoplasmic reticulum] -> 6,7-dihydro-5-oxo-LTB4 [endoplasmic reticulum] + H+ [endoplasmic reticulum] + NADPH [endoplasmic reticulum]
   Genes: CYP2U1

1909. (reversible) (No15)
   6.5669e-06 prot_P08684 [extracellular] + pmet_HMR_1155_REV [endoplasmic reticulum] -> 6,7-dihydro-5-oxo-LTB4 [endoplasmic reticulum] + H+ [endoplasmic reticulum] + NADPH [endoplasmic reticulum]
   Genes: CYP3A4

1910. (reversible) (No16)
   2.2694e-06 prot_P24462 [extracellular] + pmet_HMR_1155_REV [endoplasmic reticulum] -> 6,7-dihydro-5-oxo-LTB4 [endoplasmic reticulum] + H+ [endoplasmic reticulum] + NADPH [endoplasmic reticulum]
   Genes: CYP3A7

1911. (reversible) (No17)
   6.5669e-06 prot_P33261 [extracellular] + pmet_HMR_1155_REV [endoplasmic reticulum] -> 6,7-dihydro-5-oxo-LTB4 [endoplasmic reticulum] + H+ [endoplasmic reticulum] + NADPH [endoplasmic reticulum]
   Genes: CYP2C19

1912. (reversible) (No18)
   2.2694e-06 prot_Q96SQ9 [extracellular] + pmet_HMR_1155_REV [endoplasmic reticulum] -> 6,7-dihydro-5-oxo-LTB4 [endoplasmic reticulum] + H+ [endoplasmic reticulum] + NADPH [endoplasmic reticulum]
   Genes: CYP2S1

1913. (reversible) (No19)
   6.5669e-06 prot_Q9HBI6 [extracellular] + pmet_HMR_1155_REV [endoplasmic reticulum] -> 6,7-dihydro-5-oxo-LTB4 [endoplasmic reticulum] + H+ [endoplasmic reticulum] + NADPH [endoplasmic reticulum]
   Genes: CYP4F11

1914. (reversible) (No20)
   2.2694e-06 prot_Q86W10 [extracellular] + pmet_HMR_1155_REV [endoplasmic reticulum] -> 6,7-dihydro-5-oxo-LTB4 [endoplasmic reticulum] + H+ [endoplasmic reticulum] + NADPH [endoplasmic reticulum]
   Genes: CYP4Z1

1915. (reversible) (No21)
   2.2694e-06 prot_Q9HCS2 [extracellular] + pmet_HMR_1155_REV [endoplasmic reticulum] -> 6,7-dihydro-5-oxo-LTB4 [endoplasmic reticulum] + H+ [endoplasmic reticulum] + NADPH [endoplasmic reticulum]
   Genes: CYP4F12

1916. (reversible) (No22)
   2.2694e-06 prot_Q8N118 [extracellular] + pmet_HMR_1155_REV [endoplasmic reticulum] -> 6,7-dihydro-5-oxo-LTB4 [endoplasmic reticulum] + H+ [endoplasmic reticulum] + NADPH [endoplasmic reticulum]
   Genes: CYP4X1

1917. (reversible) (No23)
   2.2694e-06 prot_P98187 [extracellular] + pmet_HMR_1155_REV [endoplasmic reticulum] -> 6,7-dihydro-5-oxo-LTB4 [endoplasmic reticulum] + H+ [endoplasmic reticulum] + NADPH [endoplasmic reticulum]
   Genes: CYP4F8

1918. (reversible) (No24)
   6.5669e-06 prot_P20813 [extracellular] + pmet_HMR_1155_REV [endoplasmic reticulum] -> 6,7-dihydro-5-oxo-LTB4 [endoplasmic reticulum] + H+ [endoplasmic reticulum] + NADPH [endoplasmic reticulum]
   Genes: CYP2B6

1919. (reversible) (No25)
   2.2694e-06 prot_P24903 [extracellular] + pmet_HMR_1155_REV [endoplasmic reticulum] -> 6,7-dihydro-5-oxo-LTB4 [endoplasmic reticulum] + H+ [endoplasmic reticulum] + NADPH [endoplasmic reticulum]
   Genes: CYP2F1

1920. (reversible) (No26)
   2.2694e-06 prot_Q16696 [extracellular] + pmet_HMR_1155_REV [endoplasmic reticulum] -> 6,7-dihydro-5-oxo-LTB4 [endoplasmic reticulum] + H+ [endoplasmic reticulum] + NADPH [endoplasmic reticulum]
   Genes: CYP2A13

1921. (reversible) (No27)
   2.2694e-06 prot_P20853 [extracellular] + pmet_HMR_1155_REV [endoplasmic reticulum] -> 6,7-dihydro-5-oxo-LTB4 [endoplasmic reticulum] + H+ [endoplasmic reticulum] + NADPH [endoplasmic reticulum]
   Genes: CYP2A7

1922. (reversible) (No28)
   6.5669e-06 prot_P11509 [extracellular] + pmet_HMR_1155_REV [endoplasmic reticulum] -> 6,7-dihydro-5-oxo-LTB4 [endoplasmic reticulum] + H+ [endoplasmic reticulum] + NADPH [endoplasmic reticulum]
   Genes: CYP2A6

1923. (No2)
   2.1786e-05 prot_P10635 [extracellular] + pmet_HMR_1155 [endoplasmic reticulum] -> 6,7-dihydro-LTB4 [endoplasmic reticulum] + NADP+ [endoplasmic reticulum]
   Genes: CYP2D6

1924. (No3)
   2.1786e-05 prot_P20815 [extracellular] + pmet_HMR_1155 [endoplasmic reticulum] -> 6,7-dihydro-LTB4 [endoplasmic reticulum] + NADP+ [endoplasmic reticulum]
   Genes: CYP3A5

1925. (No4)
   2.1786e-05 prot_P33260 [extracellular] + pmet_HMR_1155 [endoplasmic reticulum] -> 6,7-dihydro-LTB4 [endoplasmic reticulum] + NADP+ [endoplasmic reticulum]
   Genes: CYP2C18

1926. (No5)
   1.177e-05 prot_P05181 [extracellular] + pmet_HMR_1155 [endoplasmic reticulum] -> 6,7-dihydro-LTB4 [endoplasmic reticulum] + NADP+ [endoplasmic reticulum]
   Genes: CYP2E1

1927. (No6)
   2.1786e-05 prot_P51589 [extracellular] + pmet_HMR_1155 [endoplasmic reticulum] -> 6,7-dihydro-LTB4 [endoplasmic reticulum] + NADP+ [endoplasmic reticulum]
   Genes: CYP2J2

1928. (No7)
   5.3163e-06 prot_P11511 [extracellular] + pmet_HMR_1155 [endoplasmic reticulum] -> 6,7-dihydro-LTB4 [endoplasmic reticulum] + NADP+ [endoplasmic reticulum]
   Genes: CYP19A1

1929. (No8)
   2.1786e-05 prot_Q16678 [extracellular] + pmet_HMR_1155 [endoplasmic reticulum] -> 6,7-dihydro-LTB4 [endoplasmic reticulum] + NADP+ [endoplasmic reticulum]
   Genes: CYP1B1

1930. (No9)
   1.177e-05 prot_P11712 [extracellular] + pmet_HMR_1155 [endoplasmic reticulum] -> 6,7-dihydro-LTB4 [endoplasmic reticulum] + NADP+ [endoplasmic reticulum]
   Genes: CYP2C9

1931. (No10)
   2.1786e-05 prot_P10632 [extracellular] + pmet_HMR_1155 [endoplasmic reticulum] -> 6,7-dihydro-LTB4 [endoplasmic reticulum] + NADP+ [endoplasmic reticulum]
   Genes: CYP2C8

1932. (No11)
   2.1786e-05 prot_P04798 [extracellular] + pmet_HMR_1155 [endoplasmic reticulum] -> 6,7-dihydro-LTB4 [endoplasmic reticulum] + NADP+ [endoplasmic reticulum]
   Genes: CYP1A1

1933. (No12)
   2.1786e-05 prot_P05177 [extracellular] + pmet_HMR_1155 [endoplasmic reticulum] -> 6,7-dihydro-LTB4 [endoplasmic reticulum] + NADP+ [endoplasmic reticulum]
   Genes: CYP1A2

1934. (No13)
   2.1786e-05 prot_P13584 [extracellular] + pmet_HMR_1155 [endoplasmic reticulum] -> 6,7-dihydro-LTB4 [endoplasmic reticulum] + NADP+ [endoplasmic reticulum]
   Genes: CYP4B1

1935. (No14)
   2.1786e-05 prot_Q7Z449 [extracellular] + pmet_HMR_1155 [endoplasmic reticulum] -> 6,7-dihydro-LTB4 [endoplasmic reticulum] + NADP+ [endoplasmic reticulum]
   Genes: CYP2U1

1936. (No15)
   2.1786e-05 prot_P08684 [extracellular] + pmet_HMR_1155 [endoplasmic reticulum] -> 6,7-dihydro-LTB4 [endoplasmic reticulum] + NADP+ [endoplasmic reticulum]
   Genes: CYP3A4

1937. (No16)
   2.1786e-05 prot_P24462 [extracellular] + pmet_HMR_1155 [endoplasmic reticulum] -> 6,7-dihydro-LTB4 [endoplasmic reticulum] + NADP+ [endoplasmic reticulum]
   Genes: CYP3A7

1938. (No17)
   1.177e-05 prot_P33261 [extracellular] + pmet_HMR_1155 [endoplasmic reticulum] -> 6,7-dihydro-LTB4 [endoplasmic reticulum] + NADP+ [endoplasmic reticulum]
   Genes: CYP2C19

1939. (No18)
   2.1786e-05 prot_Q96SQ9 [extracellular] + pmet_HMR_1155 [endoplasmic reticulum] -> 6,7-dihydro-LTB4 [endoplasmic reticulum] + NADP+ [endoplasmic reticulum]
   Genes: CYP2S1

1940. (No19)
   0.0006065 prot_Q9HBI6 [extracellular] + pmet_HMR_1155 [endoplasmic reticulum] -> 6,7-dihydro-LTB4 [endoplasmic reticulum] + NADP+ [endoplasmic reticulum]
   Genes: CYP4F11

1941. (No20)
   2.1786e-05 prot_Q86W10 [extracellular] + pmet_HMR_1155 [endoplasmic reticulum] -> 6,7-dihydro-LTB4 [endoplasmic reticulum] + NADP+ [endoplasmic reticulum]
   Genes: CYP4Z1

1942. (No21)
   2.1786e-05 prot_Q9HCS2 [extracellular] + pmet_HMR_1155 [endoplasmic reticulum] -> 6,7-dihydro-LTB4 [endoplasmic reticulum] + NADP+ [endoplasmic reticulum]
   Genes: CYP4F12

1943. (No22)
   2.1786e-05 prot_Q8N118 [extracellular] + pmet_HMR_1155 [endoplasmic reticulum] -> 6,7-dihydro-LTB4 [endoplasmic reticulum] + NADP+ [endoplasmic reticulum]
   Genes: CYP4X1

1944. (No23)
   2.1786e-05 prot_P98187 [extracellular] + pmet_HMR_1155 [endoplasmic reticulum] -> 6,7-dihydro-LTB4 [endoplasmic reticulum] + NADP+ [endoplasmic reticulum]
   Genes: CYP4F8

1945. (No24)
   1.177e-05 prot_P20813 [extracellular] + pmet_HMR_1155 [endoplasmic reticulum] -> 6,7-dihydro-LTB4 [endoplasmic reticulum] + NADP+ [endoplasmic reticulum]
   Genes: CYP2B6

1946. (No25)
   2.1786e-05 prot_P24903 [extracellular] + pmet_HMR_1155 [endoplasmic reticulum] -> 6,7-dihydro-LTB4 [endoplasmic reticulum] + NADP+ [endoplasmic reticulum]
   Genes: CYP2F1

1947. (No26)
   2.1786e-05 prot_Q16696 [extracellular] + pmet_HMR_1155 [endoplasmic reticulum] -> 6,7-dihydro-LTB4 [endoplasmic reticulum] + NADP+ [endoplasmic reticulum]
   Genes: CYP2A13

1948. (No27)
   2.1786e-05 prot_P20853 [extracellular] + pmet_HMR_1155 [endoplasmic reticulum] -> 6,7-dihydro-LTB4 [endoplasmic reticulum] + NADP+ [endoplasmic reticulum]
   Genes: CYP2A7

1949. (No28)
   1.177e-05 prot_P11509 [extracellular] + pmet_HMR_1155 [endoplasmic reticulum] -> 6,7-dihydro-LTB4 [endoplasmic reticulum] + NADP+ [endoplasmic reticulum]
   Genes: CYP2A6